# Propanoate metabolism - Myxococcus sp. SDU36
KEGG pathway myk00640
Organism: Myxococcus sp. SDU36 (Prokaryotes > Bacteria > Myxococcota > Myxococcus)
The steps and any description are KEGG's general ones. This genome's genes are matched to them by orthology.
Only part of this genome's gene assignments is listed here.
Class: Metabolism > Carbohydrate metabolism

[Reactions]
  (2S,3R)-3-Hydroxybutane-1,2,3-tricarboxylate <=> Succinate. (2S,3R)-3-Hydroxybutane-1,2,3-tricarboxylate <=> Pyruvate + Succinate (R00409, EC 4.1.3.30). Catalysed by isocitrate/methylisocitrate lyase: aceA (KGD87_21110).
  Propanoyl-CoA <=> Propionyladenylate. Propionyladenylate + CoA <=> AMP + Propanoyl-CoA (R00926, EC 6.2.1.1). Catalysed by acetyl-CoA synthetase: acs (KGD87_01945), acs (KGD87_18475).
  Propionyladenylate <=> Propanoate. ATP + Propanoate <=> Diphosphate + Propionyladenylate (R01354, EC 6.2.1.1). Catalysed by acetyl-CoA synthetase: acs.
  Enzyme N6-(dihydrolipoyl)lysine => Enzyme N6-(lipoyl)lysine. Enzyme N6-(dihydrolipoyl)lysine + NAD+ <=> Enzyme N6-(lipoyl)lysine + NADH + H+ (R07618, EC 1.8.1.4). Catalysed by dihydrolipoyl dehydrogenase: lpdA (KGD87_10225).
  Acetyl-CoA => Malonyl-CoA. ATP + Acetyl-CoA + HCO3- <=> ADP + Orthophosphate + Malonyl-CoA (R00742, EC 6.4.1.2). Catalysed by acetyl-CoA carboxylase, biotin carboxylase subunit: accC (KGD87_18005); acetyl-CoA carboxylase carboxyl transferase subunit beta: accD (KGD87_02640).
  Succinate <=> Succinyl-CoA. ATP + Succinate + CoA <=> ADP + Orthophosphate + Succinyl-CoA (R00405, EC 6.2.1.5). Catalysed by succinyl-CoA synthetase alpha subunit: sucD (KGD87_06860); succinyl-CoA synthetase beta subunit: sucC (KGD87_06855).
